One subsystem of Lactobacillus paracasei subsp. paracasei Lpp41 (Tjmoutinho/Lactobacillus), a genome-scale metabolic model of Lacticaseibacillus paracasei subsp. paracasei Lpp41: 7 reactions and 5 genes.
The model file names no subsystems; reactions are grouped by the subsystem or pathway that their identifiers have in BiGG, VMH, KEGG or MetaCyc, so a group may be only a fragment of its pathway.

- 2-Oxoglutarate + N-acetyl-LL-2,6-diaminopimelate <=> L-Glutamate + L-2-Acetamido-6-oxopimelate in the cytosol. Acetyl-L,L-diaminopimelate aminotransferase (EC 2.6.1.-), encoded by 1256208_._3_._peg_._1841 or 1256208_._3_._peg_._2648.
- H2O + Acetyl-CoA + tetrahydrodipicolinate <=> CoA + L-2-Acetamido-6-oxopimelate in the cytosol. Acetyl-CoA:L-2,3,4,5-tetrahydrodipicolinate N2-acetyltransferase (EC 2.3.1.89), encoded by 1256208_._3_._peg_._1682.
- H2O + N-acetyl-LL-2,6-diaminopimelate <=> Acetate + LL-2,6-Diaminopimelate in the cytosol. N6-Acetyl-LL-2,6-diaminoheptanedioate amidohydrolase (EC 3.5.1.47), encoded by 1256208_._3_._peg_._1683.
- L-2-Amino-6-oxopimelate => H2O + H+ + tetrahydrodipicolinate in the cytosol. rxn03012 (EC 3.5.99.-), no gene assigned.
- H+ + meso-2,6-Diaminopimelate <=> CO2 + L-Lysine in the cytosol. meso-2,6-diaminoheptanedioate carboxy-lyase (L-lysine-forming) (EC 4.1.1.20), encoded by 1256208_._3_._peg_._1681.
- ATP + meso-2,6-Diaminopimelate + UDP-N-acetylmuramoyl-L-alanyl-D-glutamate => ADP + Phosphate + H+ + UDP-N-acetylmuramoyl-L-alanyl-D-gamma-glutamyl-meso-2-6-diaminopimelate in the cytosol. UDP-N-acetylmuramoyl-L-alanyl-D-glutamate:(L)-meso-2,6-diaminoheptanedioate gamma-ligase (ADP-forming) (EC 6.3.2.13), no gene assigned.
- ATP + Ala-Ala + UDP-N-acetylmuramoyl-L-alanyl-D-gamma-glutamyl-meso-2-6-diaminopimelate => ADP + Phosphate + H+ + UDP-N-acetylmuramoyl-L-alanyl-D-glutamyl-6-carboxy-L-lysyl-D-alanyl- D-alanine in the cytosol. UDP-N-acetylmuramoyl-L-alanyl-D-glutamyl-meso-2,6-diaminoheptanedioate:D-alanyl-D-alanine ligase(ADP-forming) (EC 6.3.2.10, 6.3.2.15), no gene assigned.

Subsystem: Lysine biosynthesis